# Cardiolipin Biosynthesis CL(i-12:0/i-18:0/i-18:0/i-24:0) (SMP0053234, PW054142)

Organism: Homo sapiens
Category: Disease

## Description
Cardiolipin (CL) is an important component of the inner mitochondrial membrane where it constitutes about 20% of the total lipid composition. It is essential for the optimal function of numerous enzymes that are involved in mitochondrial energy metabolism. (Wikipedia) Cardiolipin biosynthesis occurs mainly in the mitochondria, but there also exists an alternative synthesis route for CDP-diacylglycerol that takes place in the endoplasmic reticulum. This second route may supplement this pathway. All membrane-localized enzymes are coloured dark green in the image. First, dihydroxyacetone phosphate (or glycerone phosphate) from glycolysis is used by the cytosolic enzyme glycerol-3-phosphate dehydrogenase [NAD(+)] to synthesize sn-glycerol 3-phosphate. Second, the mitochondrial outer membrane enzyme glycerol-3-phosphate acyltransferase esterifies an acyl-group to the sn-1 position of sn-glycerol 3-phosphate to form 1-acyl-sn-glycerol 3-phosphate (lysophosphatidic acid or LPA). Third, the enzyme 1-acyl-sn-glycerol-3-phosphate acyltransferase converts LPA into phosphatidic acid (PA or 1,2-diacyl-sn-glycerol 3-phosphate) by esterifying an acyl-group to the sn-2 position of the glycerol backbone. PA is then transferred to the inner mitochondrial membrane to continue cardiolipin synthesis. Fourth, magnesium-dependent phosphatidate cytidylyltransferase catalyzes the conversion of PA into CDP-diacylglycerol. Fifth, CDP-diacylglycerol--glycerol-3-phosphate 3-phosphatidyltransferase synthesizes phosphatidylglycerophosphate (PGP). Sixth, phosphatidylglycerophosphatase and protein-tyrosine phosphatase dephosphorylates PGP to form phosphatidylglycerol (PG). Last, cardiolipin synthase catalyzes the synthesis of cardiolipin by transferring a phosphatidyl group from a second CDP-diacylglycerol to PG. It requires a divalent metal cation cofactor. Newly synthesized cardiolipins undergo remodeling, a process carried out by the enzyme tafazzin. A mutated tafazzin gene disrupts this post-synthetic remodeling and causes Barth syndrome (BTHS), an X-linked human disease (PMID: 16973164). BTHS patients seem to lack acyl specificity and consequently, many potential cardiolipin species can exist (PMID: 16226238).

## Reactions
1. NADH + Dihydroxyacetone phosphate + Hydrogen Ion => NAD + Glycerol 3-phosphate; catalysed by Glycerol-3-phosphate dehydrogenase [NAD(+)], cytoplasmic (GPD1)
2. Isododecanoyl-CoA + Glycerol 3-phosphate => Coenzyme A + LPA(i-12:0/0:0); catalysed by Glycerol-3-phosphate acyltransferase 1, mitochondrial (GPAM)
3. LPA(i-12:0/0:0) + Isooctadecanoyl-CoA => Coenzyme A + PA(i-12:0/i-18:0); catalysed by 1-acyl-sn-glycerol-3-phosphate acyltransferase epsilon (AGPAT5)
4. Cytidine triphosphate + PA(i-12:0/i-18:0) => CDP-DG(i-12:0/i-18:0) + Pyrophosphate; catalysed by Phosphatidate cytidylyltransferase 2 (CDS2); EC 2.7.7.41
5. CDP-DG(i-12:0/i-18:0) + Glycerol 3-phosphate => Cytidine monophosphate + PGP(i-12:0/i-18:0); catalysed by CDP-diacylglycerol--glycerol-3-phosphate 3-phosphatidyltransferase, mitochondrial (PGS1); EC 2.7.8.5
6. Water + PGP(i-12:0/i-18:0) => PG(i-12:0/i-18:0) + Phosphate; catalysed by Phosphatidylglycerophosphatase and protein-tyrosine phosphatase 1 (PTPMT1)
7. CDP-DG(i-18:0/i-24:0) + PG(i-12:0/i-18:0) => Cytidine monophosphate + CL(i-12:0/i-18:0/i-18:0/i-24:0); catalysed by Cardiolipin synthase (CRLS1)

## Linked pathways
Glycolysis via Dihydroxyacetone phosphate

## Proteins
Phosphatidate cytidylyltransferase 2 (CDS2, O95674); Cardiolipin synthase (CRLS1, Q9UJA2); CDP-diacylglycerol--glycerol-3-phosphate 3-phosphatidyltransferase, mitochondrial (PGS1, Q32NB8); Glycerol-3-phosphate acyltransferase 1, mitochondrial (GPAM, Q9HCL2); Glycerol-3-phosphate dehydrogenase [NAD(+)], cytoplasmic (GPD1, P21695); Phosphatidylglycerophosphatase and protein-tyrosine phosphatase 1 (PTPMT1, Q8WUK0); 1-acyl-sn-glycerol-3-phosphate acyltransferase epsilon (AGPAT5, Q9NUQ2)

## Metabolites
CDP-DG(i-12:0/i-18:0); CDP-DG(i-18:0/i-24:0); CL(i-12:0/i-18:0/i-18:0/i-24:0); Coenzyme A; Cytidine monophosphate; Cytidine triphosphate; Dihydroxyacetone phosphate; Glycerol 3-phosphate; Hydrogen Ion; Isododecanoyl-CoA; Isooctadecanoyl-CoA; LPA(i-12:0/0:0); NAD; NADH; PA(i-12:0/i-18:0); PG(i-12:0/i-18:0); PGP(i-12:0/i-18:0); Phosphate; Pyrophosphate; Water

## References
PMID 16678169, PMID 21173190, PMID 22409430, PMID 18238778, PMID 16460752, PMID 24549054, PMID 7772607, PMID 14702039, PMID 17974005